One subsystem of Generated by homology with MetaCyc database (JunGeng/Microbiota-D3), a genome-scale metabolic model of Enterococcus faecalis V583: 4 reactions and 5 genes.

1. fructose-bisphosphate aldolase;fructose-1,6-bisphosphate aldolase;D-fructose-1,6-bisphosphate D-glyceraldehyde-3-phosphate-lyase (glycerone-phosphate-forming);fructose bisphosphate aldolase;D-fructose 1,6-bisphosphate aldolase, EC 4.1.2.13
   beta-D-fructose 1,6-bisphosphate <=> glycerone phosphate + D-glyceraldehyde 3-phosphate  (system)
   Genes: NP_814897.1

2. glyceraldehyde-3-phosphate dehydrogenase;NAD-dependent glyceraldehyde-3-phosphate dehydrogenase;NAD+-dependent glyceraldehyde-3-phosphate dehydrogenase;glyceraldehyde 3-phosphate dehydrogenase, EC 1.2.1.12
   D-glyceraldehyde 3-phosphate + NAD+ + phosphate <=> 3-phospho-D-glyceroyl-phosphate + NADH + H+  (system)
   Genes: NP_815245.1 or NP_815640.1

3. phosphoglycerate kinase;3-phosphoglycerate kinase, EC 2.7.2.3
   ATP + 3-phospho-D-glycerate <=> ADP + 3-phospho-D-glyceroyl-phosphate  (system)
   Genes: NP_815639.1

4. phosphohexose isomerase;phosphoglucose isomerase;glucose-6-phosphate isomerase;Glucose-6-phosphate isomerase;glucose 6-phosphate isomerase, EC 5.3.1.9
   D-glucose-6-phosphate <=> beta-D-fructofuranose 6-phosphate  (system)
   Genes: NP_815137.1

Genes: NP_815245.1, NP_815640.1, NP_814897.1, NP_815639.1, NP_815137.1

Subsystem: sucrose biosynthesis I (from photosynthesis)